One subsystem of The Consensus Genome-Scale Metabolic Model of Yeast (hongzhonglu/digital_cell_course), a genome-scale metabolic model of Saccharomyces cerevisiae S288C: 13 reactions and 15 genes.

reaction | equation | compartment | EC | gene rule | PMID
1-pyrroline-5-carboxylate dehydrogenase | 1-pyrroline-5-carboxylate + 2 H2O + NAD -> H+ + L-glutamate + NADH | mitochondrion | 1.2.1.88 | PUT2 | 387737
aspartate transaminase | L-glutamate + oxaloacetate -> 2-oxoglutarate + L-aspartate | mitochondrion | 2.6.1.1 | AAT1 | 1482685
aspartate transaminase | 2-oxoglutarate + L-aspartate <-> L-glutamate + oxaloacetate | peroxisome | 2.6.1.1 | AAT2 | 9288922
4-aminobutyrate transaminase | 2-oxoglutarate + gamma-aminobutyrate -> L-glutamate + succinic semialdehyde | cytoplasm | 2.6.1.19 | UGA1 | 10590462
aspartate transaminase | 2-oxoglutarate + L-aspartate <-> L-glutamate + oxaloacetate | cytoplasm | 2.6.1.1 | AAT2 | 1859361
glutamate decarboxylase | H+ + L-glutamate -> CO2 + gamma-aminobutyrate | cytoplasm | 4.1.1.15 | GAD1 | 11031268
glutamate dehydrogenase (NAD) | H2O + L-glutamate + NAD -> 2-oxoglutarate + ammonium + H+ + NADH | cytoplasm | 1.4.1.2 | GDH2 | 14554197
glutamate dehydrogenase (NADP) | 2-oxoglutarate + ammonium + H+ + NADPH -> H2O + L-glutamate + NADP(+) | cytoplasm | 1.4.1.4 | GDH3 or GDH1 | -
glutamine synthetase | ammonium + ATP + L-glutamate -> ADP + H+ + L-glutamine + phosphate | cytoplasm | 6.3.1.2 | GLN1 | 9611819
asparagine synthase (glutamine-hydrolysing) | ATP + H2O + L-aspartate + L-glutamine -> AMP + diphosphate + H+ + L-asparagine + L-glutamate | cytoplasm | 6.3.5.4 | ASN2 or ASN1 | 9881155
L-asparaginase | H2O + L-asparagine -> ammonium + L-aspartate | cytoplasm | 3.5.1.1 | ASP1 | 8026756
glutamine-fructose-6-phosphate transaminase | D-fructose 6-phosphate + L-glutamine -> alpha-D-glucosamine 6-phosphate + L-glutamate | cytoplasm | 2.6.1.16 | YMR084W or GFA1 | 2656689
succinate-semialdehyde dehydrogenase (NADP) | H2O + NADP(+) + succinic semialdehyde -> 2 H+ + NADPH + succinate | cytoplasm | 1.2.1.16 | UGA2 | 11031268

Subsystem: Alanine, aspartate and glutamate metabolism